Pyrimidine synthesis in Intestinibacter bartlettii DSM 16795
Subsystem of Clostridium bartlettii DSM 16795 (cgj-tang/MAMBO_MCMC_run), a genome-scale metabolic model of Intestinibacter bartlettii DSM 16795. It holds 12 reactions and 2 genes.
The model file names no subsystems; reactions are grouped by the subsystem or pathway that their identifiers have in BiGG, VMH, KEGG or MetaCyc, so a group may be only a fragment of its pathway.

reaction | equation | compartment | EC | gene rule | PMID
Orotidine-5'-phosphate pyrophosphate phosphoribosyltransferase | Orotate + 5-Phospho-alpha-D-ribose 1-diphosphate => Orotidine 5'-phosphate + Diphosphate | cytosol | 2.4.2.10 | 445973.7.peg.603 [g434] | -
cytidine kinase (dCTP:Cytidine) | Cytidine + dCTP => CMP + dCDP + H+ | cytosol | 2.7.1.48 | 0000000.0.peg.260 [g175] | -
cytidine kinase (dUTP:Cytidine) | Cytidine + dUTP => CMP + dUDP + H+ | cytosol | 2.7.1.48 | 0000000.0.peg.260 [g175] | -
cytidine kinase (dATP:Cytidine) | Cytidine + dATP => CMP + dADP + H+ | cytosol | 2.7.1.48 | 0000000.0.peg.260 [g175] | -
cytidine kinase (dGTP:Cytidine) | Cytidine + dGTP => CMP + dGDP + H+ | cytosol | 2.7.1.48 | 0000000.0.peg.260 [g175] | -
cytidine kinase (dTTP:Cytidine) | Cytidine + dTTP => CMP + dTDP + H+ | cytosol | 2.7.1.48 | 0000000.0.peg.260 [g175] | -
uridine kinase (UTP:Uridine) | Uridine + UTP => H+ + UDP + UMP | cytosol | 2.7.1.48 | 0000000.0.peg.260 [g175] | -
uridine kinase (dCTP:Uridine) | dCTP + Uridine => dCDP + H+ + UMP | cytosol | 2.7.1.48 | 0000000.0.peg.260 [g175] | -
uridine kinase (dUTP:Uridine) | dUTP + Uridine => dUDP + H+ + UMP | cytosol | 2.7.1.48 | 0000000.0.peg.260 [g175] | -
uridine kinase (dATP:Uridine) | dATP + Uridine => dADP + H+ + UMP | cytosol | 2.7.1.48 | 0000000.0.peg.260 [g175] | -
uridine kinase (dGTP:Uridine) | dGTP + Uridine => dGDP + H+ + UMP | cytosol | 2.7.1.48 | 0000000.0.peg.260 [g175] | -
uridine kinase (dTTP:Uridine) | dTTP + Uridine => dTDP + H+ + UMP | cytosol | 2.7.1.48 | 0000000.0.peg.260 [g175] | -

Genes: 445973.7.peg.603, 0000000.0.peg.260